One subsystem of S1SBMLmodel (Benjamin-Reyes-S/MitoCore-curation-workflow), a genome-scale metabolic model of Homo sapiens: 4 reactions and 2 genes.

1. BDHm (R)-3-Hydroxybutanoate + NAD+ --> Acetoacetate + NADH + H+, EC 1.1.1.30
   NAD [mitochondrion] + (R)-3-Hydroxybutanoate [mitochondrion] + 1.85185e-06 Pseudo-metabolite of protein ENSG00000161267 [sMOMENT] + 7.06611e-05 prot_pool pseudometabolite for unmeasured proteins [autoPACMEN] => H [mitochondrion] + NADH [mitochondrion] + Acetoacetate [mitochondrion]
   Genes: BDH1

2. BDHm (R)-3-Hydroxybutanoate + NAD+ --> Acetoacetate + NADH + H+, EC 1.1.1.30
   H [mitochondrion] + NADH [mitochondrion] + Acetoacetate [mitochondrion] + 1.85185e-06 Pseudo-metabolite of protein ENSG00000161267 [sMOMENT] + 7.06611e-05 prot_pool pseudometabolite for unmeasured proteins [autoPACMEN] => NAD [mitochondrion] + (R)-3-Hydroxybutanoate [mitochondrion]
   Genes: BDH1

3. OCOAT1m Succinyl-CoA + Acetoacetate --> Succinate + Acetoacetyl-CoA, EC 2.8.3.5
   Acetoacetate [mitochondrion] + Succinyl-CoA [mitochondrion] + 5.38694e-07 Pseudo-metabolite of protein ENSG00000083720 [sMOMENT] + 3.0252e-05 prot_pool pseudometabolite for unmeasured proteins [autoPACMEN] => Acetoacetyl-CoA [mitochondrion] + Succinate [mitochondrion]
   Genes: OXCT1

4. OCOAT1m Succinyl-CoA + Acetoacetate --> Succinate + Acetoacetyl-CoA, EC 2.8.3.5
   Acetoacetyl-CoA [mitochondrion] + Succinate [mitochondrion] + 5.38694e-07 Pseudo-metabolite of protein ENSG00000083720 [sMOMENT] + 3.0252e-05 prot_pool pseudometabolite for unmeasured proteins [autoPACMEN] => Acetoacetate [mitochondrion] + Succinyl-CoA [mitochondrion]
   Genes: OXCT1

Genes: BDH1, OXCT1

Subsystem: Ketone bodies - degradation